pyrimidine deoxyribonucleotides de novo biosynthesis II in Fusobacterium periodonticum
Subsystem of Generated by homology with MetaCyc database (JunGeng/Microbiota-D3), a genome-scale metabolic model of Fusobacterium periodonticum. It holds 3 reactions and 3 genes.

reaction | equation | compartment | EC | gene rule | PMID
DUTP-PYROP-RXN: dUTP diphosphatase;dUTP pyrophosphohydrolase;deoxyuridine 5'-triphosphate nucleotidohydrolase;deoxyuridine triphosphatase | dUTP + H2O => dUMP + diphosphate + H+ | system | 3.6.1.23, 3.6.1.9 | WP_005969265.1 | -
THYMIDYLATESYN-RXN: dTMP synthase;thymidylate synthase;5,10-methylenetetrahydrofolate:dUMP C-methyltransferase | dUMP + (-)CH2H4folate => DIHYDROFOLATE-GLU-N + dTMP | system | 2.1.1.45 | WP_005967995.1 | -
DTDPKIN-RXN: dTDP kinase | ATP + dTDP => ADP + dTTP | system | 2.7.4.6 | WP_081585605.1 | -